One subsystem of Escherichia_albertii_Metacyc (JunGeng/Microbiota-D3), a genome-scale metabolic model of Escherichia albertii: 4 reactions and 4 genes.

reaction | equation | compartment | EC | gene rule | PMID
nicotinamidase;nicotinamide amidase | nicotinamide + H2O -> ammonium + nicotinate | system | 3.5.1.19 | WP_113622708.1 | -
nicotinate phosphoribosyltransferase;nicotinate phosphoribosyl transferase | ATP + nicotinate + 5-phospho-alpha-D-ribose 1-diphosphate + H2O -> ADP + beta-nicotinate D-ribonucleotide + diphosphate + phosphate | system | 6.3.4.21 | WP_010329741.1 | -
nicotinate mononucleotide adenylyltransferase;nicotinate-mononucleotide adenylyltransferase;nicotinamide mononucleotide adenylyltransferase;nicotinate nucleotide adenylyltransferase | ATP + beta-nicotinate D-ribonucleotide + H+ -> nicotinate adenine dinucleotide + diphosphate | system | 2.7.7.18 | nadD | -
glutamine-dependent NAD(+) synthetase;glutamine-dependent NAD synthase;NAD synthetase (glutamine dependent);NAD+ synthetase, glutamine dependent | ATP + nicotinate adenine dinucleotide + L-glutamine + H2O -> AMP + L-glutamate + NAD+ + diphosphate + H+ | system | 6.3.5.1 | nadE | -

Genes: WP_010329741.1, WP_113622708.1, nadD, nadE

Subsystem: pyridine nucleotide cycling (plants)